Amino sugar and nucleotide sugar metabolism in Lactobacillus taiwanensis
Subsystem of Lactobacillus taiwanensis strain 103j (Tjmoutinho/Lactobacillus), a genome-scale metabolic model of Lactobacillus taiwanensis. It holds 14 reactions and 12 genes.
The model file names no subsystems; reactions are grouped by the subsystem or pathway that their identifiers have in BiGG, VMH, KEGG or MetaCyc, so a group may be only a fragment of its pathway.

1. CDP-3,6-dideoxy-D-glucose 2-epimerase (rxn02975_c), EC 5.1.3.10
   CDPparatose <-> CDPtyvelose  (cytosol)
   Genes: 508451_._27_._peg_._153

2. N-Acetyl-D-glucosamine-6-phosphate amidohydrolase (rxn01484_c), EC 3.5.1.25
   H2O + N-Acetyl-D-glucosamine 6-phosphate <-> Acetate + D-Glucosamine phosphate  (cytosol)
   Genes: 508451_._27_._peg_._657

3. D-glucosamine-6-phosphate aminohydrolase (ketol isomerizing) (rxn00552_c), EC 3.5.99.6
   H2O + D-Glucosamine phosphate -> NH3 + D-fructose-6-phosphate  (cytosol)
   Genes: 508451_._27_._peg_._1835

4. D-Glucosamine 1-phosphate 1,6-phosphomutase (rxn01485_c), EC 5.4.2.10
   D-Glucosamine1-phosphate <-> D-Glucosamine phosphate  (cytosol)
   Genes: 508451_._27_._peg_._851

5. N-Acetyl-D-glucosamine 6-phosphate 2-epimerase (rxn01506_c), EC 5.1.3.9
   N-Acetyl-D-glucosamine 6-phosphate <-> N-Acetylmannosamine 6-phosphate  (cytosol)
   Genes: 508451_._27_._peg_._1549

6. ATP:N-acyl-D-mannosamine 6-phosphotransferase (rxn01951_c), EC 2.7.1.60
   ATP + N-Acetyl-D-mannosamine <-> ADP + H+ + N-Acetylmannosamine 6-phosphate  (cytosol)
   Genes: 508451_._27_._peg_._908

7. UDP-N-acetylmuramate:NADP+ oxidoreductase (rxn02285_c), EC 1.1.1.158, 1.3.1.98
   NADP + UDP-MurNAc <-> NADPH + H+ + UDP-N-acetylglucosamine enolpyruvate  (cytosol)
   Genes: 508451_._27_._peg_._844

8. Phosphoenolpyruvate:UDP-N-acetyl-D-glucosamine 1-carboxyvinyl-transferase (rxn00461_c), EC 2.5.1.7
   UDP-N-acetylglucosamine + Phosphoenolpyruvate <-> Phosphate + UDP-N-acetylglucosamine enolpyruvate  (cytosol)
   Genes: 508451_._27_._peg_._937

9. Acetyl-CoA:D-glucosamine-1-phosphate N-acetyltransferase (rxn03638_c), EC 2.3.1.157
   Acetyl-CoA + D-Glucosamine1-phosphate -> CoA + H+ + N-Acetyl-D-glucosamine1-phosphate  (cytosol)
   Genes: 508451_._27_._peg_._921 and 508451_._27_._peg_._921

10. UTP:N-acetyl-alpha-D-glucosamine-1-phosphate uridylyltransferase (rxn00293_c), EC 2.7.7.23
   UTP + N-Acetyl-D-glucosamine1-phosphate <-> PPi + UDP-N-acetylglucosamine  (cytosol)
   Genes: 508451_._27_._peg_._921 and 508451_._27_._peg_._921

11. UDP-N-acetyl-D-glucosamine 2-epimerase (rxn00292_c), EC 3.2.1.183, 5.1.3.14
   H2O + UDP-N-acetylglucosamine -> UDP + N-Acetyl-D-mannosamine  (cytosol)
   Genes: 508451_._27_._peg_._153

12. UDP-N-acetyl-D-glucosamine 4-epimerase (rxn00295_c), EC 5.1.3.2, 5.1.3.7
   UDP-N-acetylglucosamine <-> UDP-N-acetyl-D-galactosamine  (cytosol)
   Genes: 508451_._27_._peg_._1110 or 508451_._27_._peg_._1303

13. UDP-N-acetyl-D-glucosamine 2-epimerase (rxn00297_c), EC 5.1.3.14
   UDP-N-acetylglucosamine <-> UDP-N-acetyl-D-mannosamine  (cytosol)
   Genes: 508451_._27_._peg_._153

14. ATP:D-galacturonate 1-phosphotransferase (rxn01455_c), EC 2.7.1.44
   ATP + D-Galacturonate <-> ADP + H+ + D-Galacturonate 1-phosphate  (cytosol)
   Genes: 508451_._27_._peg_._99

Genes: 508451_._27_._peg_._153, 508451_._27_._peg_._1110, 508451_._27_._peg_._1303, 508451_._27_._peg_._657, 508451_._27_._peg_._908, 508451_._27_._peg_._1835, 508451_._27_._peg_._1549, 508451_._27_._peg_._844, 508451_._27_._peg_._937, 508451_._27_._peg_._921, 508451_._27_._peg_._99, 508451_._27_._peg_._851